GCA_030284685.1 (dienerlab/2026_strain_course): L-isoleucine biosynthesis I (from threonine)
Organism: an organism or community that the file does not name
24 reactions and 11 genes.

- L-Serine -> Pyruvate + NH3 in the cytosol. L-serine ammonia-lyase (EC 4.3.1.19), encoded by JASUZV010000001_1_178 and JASUZV010000001_1_179.
- H+ + 2 Pyruvate -> CO2 + ALCTT in the cytosol. pyruvate:pyruvate acetaldehydetransferase (decarboxylating) (EC 2.2.1.6), encoded by JASUZV010000003_1_176 or JASUZV010000010_1_8.
- ALCTT + TPP <-> Pyruvate + 2-Hydroxyethyl-ThPP in the cytosol. 2-Acetolactate pyruvate-lyase (carboxylating) (EC 2.2.1.6), encoded by JASUZV010000003_1_176 or JASUZV010000010_1_8.
- H+ + Pyruvate + TPP -> CO2 + 2-Hydroxyethyl-ThPP in the cytosol. pyruvate:thiamin diphosphate acetaldehydetransferase (decarboxylating) (EC 2.2.1.6), encoded by (JASUZV010000003_1_176 or JASUZV010000010_1_8) and JASUZV010000003_1_83 and JASUZV010000003_1_84.
- 2-Hydroxyethyl-ThPP + 2-Oxobutyrate <-> TPP + 2-Aceto-2-hydroxybutanoate in the cytosol. (S)-2-Aceto-2-hydroxybutanoate pyruvate-lyase (carboxylating) (EC 2.2.1.6), encoded by JASUZV010000003_1_176 or JASUZV010000010_1_8.
- TPP + (2S)-2-hydroxy-2-methyl-3-oxobutanoate <-> Pyruvate + 2-Hydroxyethyl-ThPP in the cytosol. (S)-2-Acetolactate pyruvate-lyase (carboxylating) (EC 2.2.1.6), encoded by JASUZV010000003_1_176 or JASUZV010000010_1_8.
- H+ + Pyruvate + 2-Oxobutyrate -> CO2 + 2-Aceto-2-hydroxybutanoate in the cytosol. pyruvate:2-oxobutanoate acetaldehydetransferase (decarboxylating) (EC 2.2.1.6), encoded by JASUZV010000003_1_176 or JASUZV010000010_1_8.
- 2-Aceto-2-hydroxybutanoate <-> (R)-3-Hydroxy-3-methyl-2-oxopentanoate in the cytosol. (S)-2-Aceto-2-hydroxybutanoate:NADP+ oxidoreductase (isomerizing) (EC 1.1.1.86), encoded by JASUZV010000010_1_10.
- NADP + 2,3-Dihydroxy-3-methylvalerate <-> H+ + NADPH + (R)-3-Hydroxy-3-methyl-2-oxopentanoate in the cytosol. (R)-2,3-Dihydroxy-3-methylpentanoate:NADP+ oxidoreductase (isomerizing) (EC 1.1.1.86), encoded by JASUZV010000010_1_10.
- H+ + NADPH + 2-Aceto-2-hydroxybutanoate <-> NADP + 2,3-Dihydroxy-3-methylvalerate in the cytosol. ketol-acid reductoisomerase (2-Acetolactate) (EC 1.1.1.86), encoded by JASUZV010000010_1_10.
- 2,3-Dihydroxy-3-methylvalerate -> H2O + 3MOP in the cytosol. (R)-2,3-Dihydroxy-3-methylpentanoate hydro-lyase (EC 4.2.1.9), encoded by JASUZV010000010_1_7 or JASUZV010000013_1_46.
- 2-Oxoglutarate + L-Isoleucine <-> L-Glutamate + 3MOP in the cytosol. L-Isoleucine:2-oxoglutarate aminotransferase (EC 2.6.1.42), encoded by JASUZV010000008_1_68.
- 2-Oxoglutarate + L-Leucine <-> L-Glutamate + 4MOP in the cytosol. L-Leucine:2-oxoglutarate aminotransferase (EC 2.6.1.42), encoded by JASUZV010000008_1_68.
- 2-Oxoglutarate + L-Valine <-> L-Glutamate + 3-Methyl-2-oxobutanoate in the cytosol. L-Valine:2-oxoglutarate aminotransferase (EC 2.6.1.42), encoded by JASUZV010000008_1_68.
- 2,3-Dihydroxy-3-methylvalerate -> H2O + (R)-2-Oxo-3-methylpentanoate in the cytosol. dihydroxy-acid dehydratase (2,3-dihydroxy-3-methylpentanoate) (EC 4.2.1.9), encoded by JASUZV010000010_1_7 or JASUZV010000013_1_46.
- H+ + 2 Pyruvate -> CO2 + (2S)-2-hydroxy-2-methyl-3-oxobutanoate in the cytosol. pyruvate:pyruvate acetaldehydetransferase (decarboxylating) (EC 2.2.1.6), encoded by JASUZV010000003_1_176 or JASUZV010000010_1_8.
- NADP + (2R)-2,3-dihydroxy-3-methylbutanoate <-> H+ + NADPH + (2S)-2-hydroxy-2-methyl-3-oxobutanoate in the cytosol. (R)-2,3-Dihydroxy-3-methylbutanoate:NADP+ oxidoreductase (isomerizing) (EC 1.1.1.86), encoded by JASUZV010000010_1_10.
- (2S)-2-hydroxy-2-methyl-3-oxobutanoate <-> 2-Oxo-3-hydroxyisovalerate in the cytosol. (S)-2-Acetolactate methylmutase (EC 1.1.1.86), encoded by JASUZV010000010_1_10.
- NADP + 2,3-Dihydroxy-isovalerate <-> H+ + NADPH + 2-Oxo-3-hydroxyisovalerate in the cytosol. (R)-2,3-Dihydroxy-3-methylbutanoate:NADP+ oxidoreductase (isomerizing) (EC 1.1.1.86), encoded by JASUZV010000010_1_10.
- H+ + ALCTT + NADPH -> NADP + 2,3-Dihydroxy-isovalerate in the cytosol. 2,3-Dihydroxy-3-methylbutanoate:NADP+ oxidoreductase (isomerizing) (EC 1.1.1.86), encoded by JASUZV010000010_1_10.
- 2,3-Dihydroxy-isovalerate -> H2O + 3-Methyl-2-oxobutanoate in the cytosol. 2,3-Dihydroxy-3-methylbutanoate hydro-lyase (EC 4.2.1.9), encoded by JASUZV010000010_1_7 or JASUZV010000013_1_46.
- L-Threonine -> NH3 + 2-Oxobutyrate in the cytosol. L-threonine ammonia-lyase (2-oxobutanoate-forming) (EC 4.3.1.19), encoded by JASUZV010000011_1_5.
- (2R)-2,3-dihydroxy-3-methylbutanoate -> H2O + 3-Methyl-2-oxobutanoate in the cytosol. (R)-2,3-Dihydroxy-3-methylbutanoate hydro-lyase (EC 4.2.1.9), encoded by JASUZV010000010_1_7 or JASUZV010000013_1_46.
- H2O + 2-iminiopropanoate -> Pyruvate + NH3 in the cytosol. 2-iminopropanoate deaminase (EC 3.5.99.10), no gene assigned.

Genes: JASUZV010000003_1_176, JASUZV010000010_1_8, JASUZV010000003_1_83, JASUZV010000003_1_84, JASUZV010000001_1_178, JASUZV010000001_1_179, JASUZV010000011_1_5, JASUZV010000008_1_68, JASUZV010000010_1_7, JASUZV010000013_1_46, JASUZV010000010_1_10